Cardiolipin Biosynthesis CL(20:5(5Z,8Z,11Z,14Z,17Z)/16:0/22:6(4Z,7Z,10Z,13Z,16Z,19Z)/22:5(4Z,7Z,10Z,13Z,16Z)) (SMP0313248)

Organism: Mus musculus
Category: Metabolite Pathway / Metabolic

Reactions among these elements:
1. Dihydroxyacetone phosphate + NADH => Glycerol 3-phosphate + NAD; catalysed by Glycerol-3-phosphate dehydrogenase [NAD(+)], cytoplasmic (Gpd1)
2. Eicosapentaenoyl-CoA + Glycerol 3-phosphate => Coenzyme A + LysoPA(20:5(5Z,8Z,11Z,14Z,17Z)/0:0); catalysed by Glycerol-3-phosphate acyltransferase (Gpam)

Proteins:
Glycerol-3-phosphate dehydrogenase [NAD(+)], cytoplasmic (Gpd1, P13707); Glycerol-3-phosphate dehydrogenase [NAD(+)], cytoplasmic (Gpd1, Q5DTS5); 1-Acyl-sn-glycerol-3-phosphate acyltransferase epsilon (Agpat5, Q9D1E8); 1-acyl-sn-glycerol-3-phosphate acyltransferase epsilon (Agpat5, Q8CGN6); Phosphatidate cytidylyltransferase 2 (Cds2, Q99L43); Phosphatidate cytidylyltransferase 2 (Cds2, Q6NSU1); CDP-diacylglycerol--glycerol-3-phosphate 3-phosphatidyltransferase, mitochondrial (Pgs1, Q8BHF7); CDP-diacylglycerol--glycerol-3-phosphate 3-phosphatidyltransferase, mitochondrial (Pgs1, Q8R4R7); Phosphatidylglycerophosphatase and protein-tyrosine phosphatase 1 (Ptpmt1, Q66GT5); Phosphatidylglycerophosphatase and protein-tyrosine phosphatase 1 (Ptpmt1, Q9D622); Glycerol-3-phosphate acyltransferase; Cardiolipin synthase

Genes in the diagram:
Gpam, Crls1

Metabolites:
CDP-DG(22:6(4Z,7Z,10Z,13Z,16Z,19Z)/22:5(4Z,7Z,10Z,13Z,16Z)); Coenzyme A; Cytidine monophosphate; Cytidine triphosphate; Dihydroxyacetone phosphate; Eicosapentaenoyl-CoA; Glycerol 3-phosphate; Hydrogen Ion; LysoPA(20:5(5Z,8Z,11Z,14Z,17Z)/0:0); NAD; NADH; PA(20:5(5Z,8Z,11Z,14Z,17Z)/16:0); PG(16:0/16:0); Phosphate; Pyrophosphate; Water

Summary:
Cardiolipin (CL) is an important component of the inner mitochondrial membrane where it constitutes about 20% of the total lipid composition. It is essential for the optimal function of numerous enzymes that are involved in mitochondrial energy metabolism (Wikipedia). Cardiolipin biosynthesis occurs mainly in the mitochondria, but there also exists an alternative synthesis route for CDP-diacylglycerol that takes place in the endoplasmic reticulum. This second route may supplement this pathway. All membrane-localized enzymes are coloured dark green in the image. First, dihydroxyacetone phosphate (or glycerone phosphate) from glycolysis is used by the cytosolic enzyme glycerol-3-phosphate dehydrogenase [NAD(+)] to synthesize sn-glycerol 3-phosphate. Second, the mitochondrial outer membrane enzyme glycerol-3-phosphate acyltransferase esterifies an acyl-group to the sn-1 position of sn-glycerol 3-phosphate to form 1-acyl-sn-glycerol 3-phosphate (lysophosphatidic acid or LPA). Third, the enzyme 1-acyl-sn-glycerol-3-phosphate acyltransferase converts LPA into phosphatidic acid (PA or 1,2-diacyl-sn-glycerol 3-phosphate) by esterifying an acyl-group to the sn-2 position of the glycerol backbone. PA is then transferred to the inner mitochondrial membrane to continue cardiolipin synthesis. Fourth, magnesium-dependent phosphatidate cytidylyltransferase catalyzes the conversion of PA into CDP-diacylglycerol. Fifth, CDP-diacylglycerol--glycerol-3-phosphate 3-phosphatidyltransferase synthesizes phosphatidylglycerophosphate (PGP). Sixth, phosphatidylglycerophosphatase and protein-tyrosine phosphatase dephosphorylates PGP to form phosphatidylglycerol (PG). Last, cardiolipin synthase catalyzes the synthesis of cardiolipin by transferring a phosphatidyl group from a second CDP-diacylglycerol to PG. It requires a divalent metal cation cofactor.

References:
PMID 3027100, PMID 3755721, PMID 3015943, PMID 1721057, PMID 16682971, PMID 16141072